187979.0 (lanl/friendlyNets): Reactions with no subsystem (part 2 of 2)
Organism: Mitsuokella jalaludinii
190 reactions and 182 genes.

reaction | equation | compartment | EC | gene rule | PMID
FACOAL170(anteiso) | fa12 + ATP + CoA → fa12coa + PPi + AMP | cytosol | 6.2.1.3 | QDI87_RS07105 [WP_055160431.1] or WP_270528875.1 | -
Protein biosynthesis | → Protein biosynthesis | cytosol | - | (WP_270528358.1 and lysS [WP_036378061.1] and metG [WP_270527748.1] and WP_270527886.1 and rpsR [WP_199497607.1] and WP_270527867.1 and rplJ [WP_005839126.1] and rplB [WP_072003590.1] and rpmA [WP_036375921.1] and rpmD [WP_036377750.1] and rplR [WP_036377745.1] and rpsB [WP_036378270.1] and rpsU [WP_005841552.1] and QDI87_RS04025 [WP_036377733.1] and rplT [WP_005842448.1] and WP_270528874.1 and rpsM [WP_036377765.1] and rpsI [WP_005838873.1] and WP_270528359.1 and rplP [WP_036377718.1] and (rpmF [WP_036374320.1] or rpmF [WP_005842638.1]) and rpmI [WP_005842446.1] and rpsS [WP_036377701.1] and WP_005842095.1 and WP_270528177.1 and rplM [WP_036377963.1] and rplC [WP_036377679.1] and WP_270527902.1 and tyrS [WP_055160558.1] and WP_270527813.1 and rplN [WP_005842114.1] and WP_270528178.1 and rpmH [WP_005842699.1] and WP_270528062.1 and WP_005841394.1 and rplW [WP_005842100.1] and gatC [WP_036378431.1] and rplE [WP_005842117.1] and WP_270528082.1 and rplO [WP_005842128.1] and rplS [WP_036377891.1] and rplD [WP_036377685.1] and WP_270527887.1 and rpmG [WP_005839118.1] and WP_270529020.1 and rpsC [WP_036377712.1] and fmt [WP_036378049.1] and rpsT [WP_036374005.1] and rpsQ [WP_036377724.1] and rpsP [WP_005840070.1] and rplA [WP_036377385.1] and rplF [WP_036377741.1] and glyQ [WP_005841847.1] and rpsH [WP_036377737.1] and rpsF [WP_036374361.1] and rpmJ [WP_005842139.1] and rpsG [WP_036377662.1] and WP_270528440.1 and rpsO [WP_036376552.1] and rpsE [WP_036377748.1] and rplQ [WP_036377775.1] and rpsD [WP_005842145.1] and gltX [WP_226867651.1] and rpmE [WP_036375534.1] and rpmB [WP_036375242.1] and WP_005842087.1 and WP_036377866.1 and WP_118014786.1 and rplV [WP_036377705.1] and serS [WP_036375570.1] and rpmC [WP_005842110.1] and rplU [WP_036375913.1] and rplX [WP_036377730.1]) or rplL [WP_036377387.1] or WP_270528412.1 or WP_162177176.1 or rplK [WP_005839123.1] | -
polyphosphate kinase | ATP + Phosphate ⇌ ADP + PPi | cytosol | 2.7.4.1 | WP_270527884.1 | -
dTDP-6-deoxy-L-mannose:NADP+ 4-oxidoreductase | GDP-L-rhamnose + NADP ⇌ GDP-4-oxo-L-rhamnose + NADPH + H+ | cytosol | 1.1.1.133 | WP_055161019.1 | -
aldehyde dehydrogenase (glyoxylate, NAD) | Glyoxalate + H2O + NAD ⇌ Oxalate + NADH + 2 H+ | cytosol | - | WP_270527971.1 | -
CDP-diacylglycerol synthetase (n-C16:1) | 1,2-dihexadec-9-enoyl-sn-glycerol 3-phosphate + CTP → PPi + H+ + CDP-1,2-dihexadec-9-enoylglycerol | cytosol | 2.7.7.41 | WP_270528784.1 | -
Phosphatidylserine syntase (n-C16:1) | CDP-1,2-dihexadec-9-enoylglycerol + L-Serine → phosphatidylserine dihexadec-9-enoyl + CMP + 2 H+ | cytosol | 2.7.8.8 | WP_055162790.1 | -
Phosphatidylserine decarboxylase (n-C16:1) | 2 H+ + phosphatidylserine dihexadec-9-enoyl → phosphatidylethanolamine dihexadec-9enoyl + CO2 | cytosol | 4.1.1.65 | WP_270528360.1 | -
anteisopentadecanoyl-phosphatidate cytidylyltransferase | 1,2-dianteisopentadecanoyl-sn-glycerol 3-phosphate + CTP → PPi + H+ + CDP-1,2-dianteisopentadecanoylglycerol | cytosol | 2.7.7.41 | WP_270528784.1 | -
anteisopentadecanoyl-CDPdiacylglycerol-serine O-phosphatidyltransferase | CDP-1,2-dianteisopentadecanoylglycerol + L-Serine → Dianteisopentadecanoylphosphatidylserine + CMP + 2 H+ | cytosol | 2.7.8.8 | WP_055162790.1 | -
anteisopentadecanoyl-phosphatidylserine decarboxylase | 2 H+ + Dianteisopentadecanoylphosphatidylserine → Dianteisopentadecanoylphosphatidylethanolamine + CO2 | cytosol | 4.1.1.65 | WP_270528360.1 | -
NADH:hydrogen-peroxide oxidoreductase | H2O2 + NADH + H+ → 2 H2O + NAD | cytosol | 1.11.1.1 | WP_270529040.1 or WP_270529039.1 | -
fatty-acid--CoA ligase (hexadecenoate), peroxisomal | ATP + CoA + hexadecenoate → Hexadecenoyl-CoA + PPi + AMP | cytosol | - | QDI87_RS07105 [WP_055160431.1] or WP_270528875.1 | -
1-Deoxy-D-xylulose kinase | 1-Deoxy-D-xylulose + ATP → ADP + H+ + 1-deoxy-D-xylulose5-phosphate | cytosol | 2.7.1.- | WP_270528626.1 | -
Maltodextrin glucosidase (dextrin) | Dextrin + 5 H2O → 6 D-Glucose | cytosol | - | WP_036378089.1 | -
3-Phospho-D-glyceroyl phosphate phosphohydrolase | H2O + 1,3-Bisphospho-D-glycerate → Phosphate + H+ + 3-Phosphoglycerate | cytosol | 3.6.1.7 | QDI87_RS01170 [WP_055160531.1] or WP_270528594.1 | -
Arbutin 6-phosphate glucohydrolase | H2O + Arbutin-6P ⇌ D-glucose-6-phosphate + Quinol | cytosol | 3.2.1.86 | WP_270527934.1 or WP_055161083.1 or WP_270528491.1 | -
D-glucose-6-phosphate aldose-ketose-isomerase | D-glucose-6-phosphate ⇌ D-fructose-6-phosphate | cytosol | 5.3.1.9 | WP_270528517.1 | -
D-mannose-6-phosphate aldose-ketose-isomerase | D-mannose-6-phosphate ⇌ D-fructose-6-phosphate | cytosol | 5.3.1.8 | QDI87_RS09255 [WP_036376241.1] or WP_270527834.1 | -
1-octadec-7-enoyl-sn-glycerol 3-phosphate O-acyltransferase (n-C18:1) | Octadecenoyl-ACP + 1-octadec-11-enoyl-sn-glycerol 3-phosphate + H+ → 1,2-dioctadec-11-enoyl-sn-glycerol 3-phosphate + ACP | cytosol | 2.3.1.51 | QDI87_RS00260 [WP_036375201.1] | -
CDP-diacylglycerol synthetase (n-C18:1) | CTP + 1,2-dioctadec-11-enoyl-sn-glycerol 3-phosphate → CDP-1,2-dioctadec-11-enoylglycerol + PPi + H+ | cytosol | 2.7.7.41 | WP_270528784.1 | -
Phosphatidylserine syntase (n-C18:1) | L-Serine + CDP-1,2-dioctadec-11-enoylglycerol → phosphatidylserine dioctadec-11-enoyl + CMP + 2 H+ | cytosol | 2.7.8.8 | WP_055162790.1 | -
Phosphatidylserine decarboxylase (n-C18:1) | 2 H+ + phosphatidylserine dioctadec-11-enoyl → phosphatidylethanolamine dioctadec-11-enoyl + CO2 | cytosol | 4.1.1.65 | WP_270528360.1 | -
13-methyl-3-hydroxy-tetra-decanoyl-ACP hydro-lyase | 13-methyl-3-hydroxy-tetra-decanoyl-ACP ⇌ 13-methyl-trans-tetra-dec-2-enoyl-ACP + H2O | cytosol | 4.2.1.0 | WP_036375671.1 | -
6-phospho-beta-glucosidase | H2O + Salicin-6P → D-glucose-6-phosphate + Saligenin | cytosol | - | WP_270527934.1 or WP_055161083.1 or WP_270528491.1 | -
anteisoheptadecanoyl-phosphatidate cytidylyltransferase | 1,2-dianteisoheptadecanoyl-sn-glycerol 3-phosphate + CTP → PPi + H+ + CDP-1,2-dianteisoheptadecanoylglycerol | cytosol | 2.7.7.41 | WP_270528784.1 | -
anteisoheptadecanoyl-CDPdiacylglycerol-serine O-phosphatidyltransferase | CDP-1,2-dianteisoheptadecanoylglycerol + L-Serine → Dianteisoheptadecanoylphosphatidylserine + CMP + 2 H+ | cytosol | 2.7.8.8 | WP_055162790.1 | -
anteisoheptadecanoyl-phosphatidylserine decarboxylase | 2 H+ + Dianteisoheptadecanoylphosphatidylserine → Dianteisoheptadecanoylphosphatidylethanolamine + CO2 | cytosol | 4.1.1.65 | WP_270528360.1 | -
3-hydroxyacyl-[acyl-carrier-protein] dehydratase (n-C18:0) | R-3-Hydroxyoctadecanoyl-acyl-carrierprotein- ⇌ trans-octadec-2-enoyl-[acyl-carrier protein] + H2O | cytosol | 4.2.1.61 | WP_036375671.1 | -
3-Oxooctodecanoyl-ACP:malonyl-[acyl-carrier-protein] C-acyltransferase (decarboxylating) | hexadecanoyl-acp + Malonyl-acyl-carrierprotein- → CO2 + ACP + 3-Oxooctodecanoyl-ACP | cytosol | 2.3.1.0 | WP_270528895.1 | -
3-Hydroxyoctodecanoyl-ACP:NADP+ oxidoreductase | 3-Oxooctodecanoyl-ACP + NADPH + H+ ⇌ 3-Hydroxyoctodecanoyl-ACP + NADP | cytosol | 1.1.1.0 | WP_270528894.1 | -
trans-Octodec-2-enoyl-ACP hydro-lyase | 3-Hydroxyoctodecanoyl-ACP ⇌ trans-Octodec-2-enoyl-ACP + H2O | cytosol | 4.2.1.0 | WP_036375671.1 | -
isopentadecanoyl-lipoteichoic acid synthesis (n=24), linked, N-acetylglucosamine substituted | Isopentadecanoyllipoteichoic acid (n=24), linked, unsubstituted + 24 UDP-N-acetylglucosamine ⇌ Isopentadecanoyllipoteichoic acid (n=24), linked, N-acetyl-D-glucosamine + 24 UDP | cytosol | 2.7.8.- | WP_226866815.1 | -
9-methyl-3-hydroxy-decanoyl-ACP hydro-lyase | 9-methyl-3-hydroxy-decanoyl-ACP ⇌ 9-methyl-trans-dec-2-enoyl-ACP + H2O | cytosol | 4.2.1.0 | WP_036375671.1 | -
ATP:5-dehydro-2-deoxy-D-gluconate 6-phosphotransferase | ATP + DKH → ADP + H+ + DKHP | cytosol | - | iolC [WP_036375833.1] | -
FACOAL140(ISO) | fa1 + ATP + CoA → fa1coa + PPi + AMP | cytosol | 6.2.1.3 | QDI87_RS07105 [WP_055160431.1] or WP_270528875.1 | -
CDP-diacylglycerol synthetase (n-C16:0) | 1,2-dihexadecanoyl-sn-glycerol 3-phosphate + CTP → CDP-1,2-dihexadecanoylglycerol + PPi + H+ | cytosol | 2.7.7.41 | WP_270528784.1 | -
Phosphatidylserine syntase (n-C16:0) | L-Serine + CDP-1,2-dihexadecanoylglycerol → CMP + 2 H+ + phosphatidylserine dihexadecanoyl | cytosol | 2.7.8.8 | WP_055162790.1 | -
Phosphatidylserine decarboxylase (n-C16:0) | phosphatidylserine dihexadecanoyl + 2 H+ → phosphatidylethanolamine dihexadecanoyl + CO2 | cytosol | 4.1.1.65 | WP_270528360.1 | -
PPTT | Isopentenyldiphosphate + pendp → PPi + H+ + all-trans-Hexaprenyl diphosphate | cytosol | 2.5.1.-, 2.5.1.33 | WP_270527802.1 | -
trans-hexaprenyltranstransferase | Isopentenyldiphosphate + all-trans-Hexaprenyl diphosphate → all-trans-Heptaprenyl diphosphate + PPi + H+ | cytosol | 2.5.1.-, 2.5.1.30 | WP_270527802.1 | -
rxn12008 | Isopentenyldiphosphate + all-trans-Heptaprenyl diphosphate → Farnesylfarnesylgeraniol + PPi + H+ | cytosol | 2.5.1.- | - | -
FACOAL170(ISO) | fa11 + ATP + CoA → fa11coa + PPi + AMP | cytosol | 6.2.1.3 | QDI87_RS07105 [WP_055160431.1] or WP_270528875.1 | -
FACOAL150(ISO) | fa3 + ATP + CoA → fa3coa + PPi + AMP | cytosol | 6.2.1.3 | QDI87_RS07105 [WP_055160431.1] or WP_270528875.1 | -
isopentadecanoyl-phosphatidate cytidylyltransferase | 1,2-diisopentadecanoyl-sn-glycerol 3-phosphate + CTP → PPi + H+ + CDP-1,2-diisopentadecanoylglycerol | cytosol | 2.7.7.41 | WP_270528784.1 | -
isopentadecanoyl-CDPdiacylglycerol-serine O-phosphatidyltransferase | CDP-1,2-diisopentadecanoylglycerol + L-Serine → CMP + 2 H+ + Diisopentadecanoylphosphatidylserine | cytosol | 2.7.8.8 | WP_055162790.1 | -
isopentadecanoyl-phosphatidylserine decarboxylase | Diisopentadecanoylphosphatidylserine + 2 H+ → Diisopentadecanoylphosphatidylethanolamine + CO2 | cytosol | 4.1.1.65 | WP_270528360.1 | -
isohexadecanoyl-lipoteichoic acid synthesis (n=24), linked, N-acetylglucosamine substituted | Isohexadecanoyllipoteichoic acid (n=24), linked, unsubstituted + 24 UDP-N-acetylglucosamine ⇌ Isohexadecanoyllipoteichoic acid (n=24), linked, N-acetyl-D-glucosamine + 24 UDP | cytosol | 2.7.8.- | WP_226866815.1 | -
murein D,D-endopeptidase (murein4px4px4p) (periplasm) | three disacharide linked murein units (tetrapeptide crosslinked tetrapeptide (A2pm->D-ala) & tetrapeptide corsslinked tetrapeptide (A2pm->D-ala)) (middle of chain) + H2O ⇌ three disacharide linked murein units (tetrapeptide crosslinked tetrapeptide (A2pm->D-ala), one uncrosslinked tetrapaptide) (middle of chain) | cytosol | - | WP_270527914.1 or WP_270528223.1 or WP_270528373.1 | -
glycerol-3-phosphate acyltransferase (C16:0) | Palmitoyl-ACP + 2 H+ + Glycerol-3-phosphate → 1-hexadecanoyl-sn-glycerol 3-phosphate + ACP | cytosol | 2.3.1.15 | QDI87_RS10115 [WP_005842646.1] | -
6-phospho-beta-D-glucosyl-(1->4)-D-glucose 6-phosphoglucohydrolase | cellobiose 6-phoshate + H2O → D-Glucose + D-glucose-6-phosphate | cytosol | 3.2.1.86 | WP_270527934.1 or WP_055161083.1 or WP_270528491.1 | -
3-hydroxyacyl-[acyl-carrier-protein] dehydratase (n-C14:1) | (R)-3-hydroxy-cis-myristol-7-eoyl-[acyl-carrier protein] ⇌ trans-3-cis-7-myristoleoyl-[acyl-carrier protein] + H2O | cytosol | 4.2.1.61 | WP_036375671.1 | -
Acetamide amidohydrolase | Acetamide + H2O → NH3 + Acetate | cytosol | 3.5.1.4 | WP_270528646.1 | -
myristoyl-lipoteichoic acid synthesis (n=24), linked, N-acetylglucosamine substituted | Myristoyllipoteichoic acid (n=24), linked, unsubstituted + 24 UDP-N-acetylglucosamine ⇌ Myristoyllipoteichoic acid (n=24), linked, N-acetyl-D-glucosamine + 24 UDP | cytosol | 2.7.8.- | WP_226866815.1 | -
4-amino-2-methyl-5-phosphomethylpyrimidine synthetase | H2O + NAD + AIR ⇌ NADH + 2 Formate + 4 H+ + 4-Amino-5-phosphomethyl-2-methylpyrimidine | cytosol | - | WP_036377846.1 | -
Cobalt-precorrin-2 C(20)-methyltransferase | S-Adenosyl-L-methionine + 2 H+ + Cobalt-precorrin 2 ⇌ S-Adenosyl-homocysteine + Cobalt-precorrin 3 | cytosol | 2.1.1.151 | WP_270528968.1 | -
isoheptadecanoyl-phosphatidate cytidylyltransferase | 1,2-diisoheptadecanoyl-sn-glycerol 3-phosphate + CTP → PPi + H+ + CDP-1,2-diisoheptadecanoylglycerol | cytosol | 2.7.7.41 | WP_270528784.1 | -
isoheptadecanoyl-CDPdiacylglycerol-serine O-phosphatidyltransferase | CDP-1,2-diisoheptadecanoylglycerol + L-Serine → Diisoheptadecanoylphosphatidylserine + CMP + 2 H+ | cytosol | 2.7.8.8 | WP_055162790.1 | -
isoheptadecanoyl-phosphatidylserine decarboxylase | 2 H+ + Diisoheptadecanoylphosphatidylserine → Diisoheptadecanoylphosphatidylethanolamine + CO2 | cytosol | 4.1.1.65 | WP_270528360.1 | -
isotetradecanoyl-lipoteichoic acid synthesis (n=24), linked, N-acetylglucosamine substituted | Isotetradecanoyllipoteichoic acid (n=24), linked, unsubstituted + 24 UDP-N-acetylglucosamine ⇌ Isotetradecanoyllipoteichoic acid (n=24), linked, N-acetyl-D-glucosamine + 24 UDP | cytosol | 2.7.8.- | WP_226866815.1 | -
polyphosphate kinase | ATP + PPi + H+ ⇌ ADP + Triphosphate | cytosol | 2.7.4.1 | WP_270527884.1 | -
adenylate kinase (Inorganic triphosphate) | AMP + Triphosphate ⇌ ADP + PPi | cytosol | - | QDI87_RS03985 [WP_036377758.1] | -
rxn42230_c0 | Reduced-Flavoproteins + 2 Cbi(II) + 2 ATP ⇌ Oxidized-Flavoproteins + 3 H+ + 2 Triphosphate + 2 Adenosyl cobinamide | cytosol | 2.5.1.17 | WP_255240564.1 or WP_270528294.1 | -
fatty-acid--CoA ligase (octadecenoate) | octadecenoate + ATP + CoA → Octadecenoyl-CoA + PPi + AMP | cytosol | - | QDI87_RS07105 [WP_055160431.1] or WP_270528875.1 | -
Nucleoside triphosphate pyrophosphorylase (dttp) | H2O + TTP → PPi + 2 H+ + dTMP | cytosol | 3.6.1.- | WP_270529044.1 or WP_270527816.1 | -
(S)-2-Aceto-2-hydroxybutanoate pyruvate-lyase (carboxylating) | 2-Oxobutyrate + 2-Hydroxyethyl-ThPP ⇌ TPP + 2-Aceto-2-hydroxybutanoate | cytosol | 2.2.1.6 | (ilvN [WP_036377419.1] or ilvN [WP_036374094.1]) and (WP_270527929.1 or ilvB [WP_270528158.1]) | -
rxn04132 | 5-Hydroxyisourate + H2O → CO2 + H+ + (R)-Allantoin | cytosol | - | - | -
rxn04133 | H2O + 5-Hydroxyisourate → CO2 + H+ + Allantoin | cytosol | - | - | -
RXN-13329 | NH3 + Glyoxalate → H2O + Iminoglycine | cytosol | - | - | -
O-Succinylbenzoyl-CoA 1,4-dihydroxy-2-naphthoate-lyase | Succinylbenzoyl-CoA → CoA + 1-4-Dihydroxy-2-naphthoate | cytosol | 4.1.3.36 | - | -
TECA4S | 30 UDP-N-acetyl-D-galactosamine + H2O + 30 UDP-glucose → 30 UDP + 30 H+ + 30 UMP + tcam | cytosol | - | - | -
stearoyl-UDP-glucosyltransferase (monoglucosyl) | 1,2-Diacyl-sn-glycerol dioctadecanoyl + UDP-glucose → Monoglucosyl-1,2 distearoylglycerol + UDP | cytosol | - | - | -
stearoyl-UDP-glucosyltransferase (diglucosyl) | UDP-glucose + Monoglucosyl-1,2 distearoylglycerol → UDP + Diglucosyl-1,2 distearoylglycerol | cytosol | - | - | -
stearoyl-lipoteichoic acid synthesis (n=24), linked, unsubstituted | 24 CDPglycerol + Diglucosyl-1,2 distearoylglycerol → 24 CMP + 24 H+ + Stearoyllipoteichoic acid (n=24), linked, unsubstituted | cytosol | 2.7.8.12 | - | -
stearoyl-lipoteichoic acid synthesis (n=24), linked, N-acetylglucosamine substituted | Stearoyllipoteichoic acid (n=24), linked, unsubstituted + 24 UDP-N-acetylglucosamine ⇌ Stearoyllipoteichoic acid (n=24), linked, N-acetyl-D-glucosamine + 24 UDP | cytosol | 2.7.8.- | WP_226866815.1 | -
stearoyl-lipoteichoic acid synthesis (n=24), linked, glucose substituted | 24 UDP-glucose + Stearoyllipoteichoic acid (n=24), linked, unsubstituted → 24 UDP + Stearoyllipoteichoic acid (n=24), linked, glucose substituted | cytosol | 2.4.1.52 | - | -
diacylglycerol kinase (n-C18:0) | ATP + 1,2-Diacyl-sn-glycerol dioctadecanoyl → ADP + 1,2-dioctadecanoyl-sn-glycerol 3-phosphate | cytosol | 2.7.1.107 | - | -
CDP-diacylglycerol synthetase (n-C18:0) | 1,2-dioctadecanoyl-sn-glycerol 3-phosphate + CTP → CDP-1,2-dioctadecanoylglycerol + PPi + H+ | cytosol | 2.7.7.41 | WP_270528784.1 | -
Phosphatidylserine syntase (n-C18:0) | L-Serine + CDP-1,2-dioctadecanoylglycerol → CMP + 2 H+ + phosphatidylserine dioctadecanoyl | cytosol | 2.7.8.8 | WP_055162790.1 | -
Phosphatidylserine decarboxylase (n-C18:0) | phosphatidylserine dioctadecanoyl + 2 H+ → phosphatidylethanolamine dioctadecanoyl + CO2 | cytosol | 4.1.1.65 | WP_270528360.1 | -
Phosphatidylglycerol synthase (n-C18:0) | Glycerol-3-phosphate + CDP-1,2-dioctadecanoylglycerol → CMP + Phosphatidylglycerophosphate dioctadecanoyl | cytosol | 2.7.8.5 | - | -
phosphatidylglycerol phosphate phosphatase (n-C18:0) | Phosphatidylglycerophosphate dioctadecanoyl + H2O → Phosphate + H+ + Phosphatidylglycerol dioctadecanoyl | cytosol | 3.1.3.27 | - | -
stearoyl-cardiolipin synthase | 2 Phosphatidylglycerol dioctadecanoyl → Glycerol + Stearoylcardiolipin (B. subtilis) | cytosol | - | - | -
Adenosine 3',5'-bisphosphate 3'-phosphohydrolase | H2O + Adenosine 3-5-bisphosphate → Phosphate + AMP | cytosol | 3.1.3.7 | - | -
CDP-glycerol:poly(glycerophosphate) glycerophosphotransferase | 45 CDPglycerol + N-Acetyl-beta-D-mannosaminyl-1,4-N-acetyl-D- glucosaminyldiphosphoundecaprenol → 45 CMP + 45 H+ + Prenol-45n teichoic acid | cytosol | 2.7.8.12 | - | -
Poly(glycerol-phosphate) alpha-glucosyltransferase | Prenol-45n teichoic acid + 45 UDP-glucose → 45 UDP + Prenol-45n teichoic acid-glucose substituted | cytosol | 2.4.1.52 | - | -
CYSTATHIONASE-RXN | H2O + (2R)-2-azaniumyl-4-{[(2R)-2-azaniumyl-2-carboxylatoethyl]sulfanyl}butanoate → L-Cysteine + L-Homoserine | cytosol | - | - | -
GLYCOLALD-DEHYDROG-RXN | NAD + Glycolaldehyde → NADH + Glycolate | cytosol | - | - | -
uridine phosphorylase | Phosphate + Deoxyuridine → Uracil + Ribose 1-phosphate | cytosol | - | - | -
4-amino-2-methyl-5-phosphomethylpyrimidine synthetase | H2O + AIR → 2 Formate + 4 H+ + 4-Amino-5-phosphomethyl-2-methylpyrimidine | cytosol | - | - | -
RXN-7678 | NADP + Chlorophyll b → NADPH + O2 + 7(1)-Hydroxychlorophyll a | cytosol | - | - | -
biotin-carboxyl-carrier-protein:carbon-dioxide ligase (ADP-forming) | H2CO3 + Holo-[carboxylase] + ATP → Carboxybiotin-carboxyl-carrier protein + ADP + Phosphate + H+ | cytosol | 6.3.4.14 | WP_270527818.1 and accC [WP_036373427.1] | -
Acetyl-CoA:carbon-dioxide ligase (ADP-forming) | Acetyl-CoA + Carboxybiotin-carboxyl-carrier protein → Malonyl-CoA + Holo-[carboxylase] | cytosol | 6.4.1.2 | WP_270527906.1 and WP_270527906.1 | -
NADH dehydrogenase (menaquinone-8 & 0 protons) | Menaquinone 8 + NADH + H+ → Menaquinol 8 + NAD | cytosol | 1.6.5.3 | WP_270528674.1 or WP_270527944.1 | -
fumarate reductase | Fumarate + Menaquinol 8 ⇌ Succinate + Menaquinone 8 | cytosol | 1.3.99.1 | WP_270527773.1 | -
fumarate reductase | Fumarate + 2-Demethylmenaquinol 8 ⇌ Succinate + 2-Demethylmenaquinone 8 | cytosol | 1.3.99.1 | WP_270527773.1 | -
quinone reductase | 2-Demethylmenaquinone 8 + NADH + H+ → 2-Demethylmenaquinol 8 + NAD | cytosol | 1.6.5.2, 1.6.5.3 | WP_270528674.1 or WP_270527944.1 | -
S-adenosylmethione:2-demethylmenaquinone methyltransferase | S-Adenosyl-L-methionine + 2-Demethylmenaquinone 8 → S-Adenosyl-homocysteine + H+ + Menaquinone 8 | cytosol | - | - | -
Cystathionine L-homocysteine-lyase (deaminating) | H2O + Cystathionine → NH3 + Pyruvate + Homocysteine | cytosol | 4.4.1.8 | WP_270528791.1 | -
rxn11162 | Homocysteine + O-Acetyl-L-serine → Acetate + H+ + Cystathionine | cytosol | - | - | -